Lactobacillus kunkeei EFB6 (Tjmoutinho/Lactobacillus), a genome-scale metabolic model of Apilactobacillus kunkeei EFB6: subsystems with one or two reactions
The model file names no subsystems; reactions are grouped by the subsystem or pathway that their identifiers have in BiGG, VMH, KEGG or MetaCyc, so a group may be only a fragment of its pathway.

1. trans-2-Methyl-5-isopropylhexa-2,5-dienal dehydrogenase, EC 1.2.1.-
   H2O + NAD + trans-2-Methyl-5-isopropylhexa-2,5-dienal ⇌ NADH + 2 H+ + trans-2-Methyl-5-isopropylhexa-2,5-dienoic acid  (cytosol)
   Genes: 1419324_._3_._peg_._1233
2. cis-2-Methyl-5-isopropylhexa-2,5-dienal dehydrogenase, EC 1.2.1.-
   H2O + NAD + cis-2-Methyl-5-isopropylhexa-2,5-dienal ⇌ NADH + 2 H+ + cis-2-Methyl-5-isopropylhexa-2,5-dienoic acid  (cytosol)
   Genes: 1419324_._3_._peg_._1233
Subsystem: Limonene and pinene degradation

1. S-ribosylhomocysteine lyase, EC 4.4.1.21
   S-Ribosylhomocysteine → Homocysteine + 4-5-dihydroxy-2-3-pentanedione  (cytosol)
   Genes: 1419324_._3_._peg_._381
Subsystem: S-adenosyl-L-methionine cycle I

1. ATP:D-fructose-6-phosphate 1-phosphotransferase, EC 2.7.1.11
   ATP + D-fructose-6-phosphate ⇌ ADP + H+ + D-fructose-1,6-bisphosphate  (cytosol)
   Genes: 1419324_._3_._peg_._1259 or 1419324_._3_._peg_._140
Subsystem: Methane metabolism

1. diphosphate phosphohydrolase, EC 3.6.1.1
   H2O + PPi → 2 Phosphate + H+  (cytosol)
   Genes: 1419324_._3_._peg_._87
Subsystem: (aminomethyl)phosphonate degradation

1. CTP:ethanolamine-phosphate cytidylyltransferase, EC 2.7.7.14
   CTP + Ciliatine ⇌ PPi + H+ + CMPciliatine  (cytosol)
   Genes: 1419324_._3_._peg_._100
Subsystem: Phosphonate and phosphinate metabolism

1. ATP:acetate phosphotransferase, EC 2.7.2.1, 2.7.2.15
   ATP + Acetate ⇌ ADP + Acetylphosphate  (cytosol)
   Genes: 1419324_._3_._peg_._523
2. acetyl-CoA:phosphate acetyltransferase, EC 2.3.1.8
   Phosphate + Acetyl-CoA ⇌ CoA + Acetylphosphate  (cytosol)
   Genes: 1419324_._3_._peg_._806
Subsystem: Taurine and hypotaurine metabolism

1. 1D-myo-Inositol 1-phosphate phosphohydrolase, EC 3.1.3.25
   H2O + Inositol 1-phosphate → Phosphate + L-Inositol  (cytosol)
   Genes: 1419324_._3_._peg_._842
2. 1D-myo-Inositol 4-phosphate phosphohydrolase, EC 3.1.3.25
   H2O + Inositol 4-phosphate → Phosphate + L-Inositol  (cytosol)
   Genes: 1419324_._3_._peg_._842
Subsystem: Inositol phosphate metabolism

1. N-(D-1-carboxyethyl)-beta-alanine:NAD+ oxidoreductase (beta-alanine-forming), EC 1.5.1.26
   H2O + NAD + beta-Alanopine ⇌ NADH + Pyruvate + H+ + beta-Alanine  (cytosol)
   Genes: 1419324_._3_._peg_._257
Subsystem: pyruvate fermentation to opines

1. acetaldehyde:NAD+ oxidoreductase (CoA-acetylating), EC 1.2.1.10
   NAD + CoA + Acetaldehyde ⇌ NADH + Acetyl-CoA + H+  (cytosol)
   Genes: 1419324_._3_._peg_._452
Subsystem: Phenylalanine metabolism

1. Acetyl-CoA:acetyl-CoA C-acetyltransferase, EC 2.3.1.9
   2 Acetyl-CoA ⇌ CoA + Acetoacetyl-CoA  (cytosol)
   Genes: 1419324_._3_._peg_._247 or 1419324_._3_._peg_._247
2. primary_alcohol:NAD+ oxidoreductase, EC 1.1.1.1, 1.1.1.71
   NAD + 1-Alcohol ⇌ NADH + H+ + RCHO  (cytosol)
   Genes: 1419324_._3_._peg_._1186 or 1419324_._3_._peg_._1200 or 1419324_._3_._peg_._452
Subsystem: Fatty Acid Degradation

1. UDP-N-acetyl-D-mannosamine:N-acetyl-beta-D-glucosaminyldiphosphoundecaprenol beta-1,4-N-acetylmannosaminyltransferase, EC 2.4.1.187
   UDP-N-acetyl-D-mannosamine + Undecaprenyl diphospho N-acetyl-glucosamine ⇌ UDP + N-Acetyl-beta-D-mannosaminyl-1,4-N-acetyl-D- glucosaminyldiphosphoundecaprenol  (cytosol)
   Genes: 1419324_._3_._peg_._1331
Subsystem: poly(ribitol phosphate) wall teichoic acid biosynthesis I (B. subtilis)

1. rxn07312, EC 2.1.1.41
   S-Adenosyl-L-methionine + Cycloartenol ⇌ S-Adenosyl-homocysteine + H+ + 24-Methylenecycloartanol  (cytosol)
   Genes: 1419324_._3_._peg_._258
2. S-Adenosyl-L-methionine:zymosterol C-methyltransferase, EC 2.1.1.41
   S-Adenosyl-L-methionine + Zymosterol ⇌ S-Adenosyl-homocysteine + H+ + Fecosterol  (cytosol)
   Genes: 1419324_._3_._peg_._258
Subsystem: Steroid biosynthesis

1. Sphingomyelin cholinephosphohydrolase, EC 3.1.4.12
   H2O + Sphingomyelin ⇌ H+ + Ceramide + Phosphocholine  (cytosol)
   Genes: 1419324_._3_._peg_._377
Subsystem: Sphingolipid metabolism

1. sucrose:sucrose 1'-beta-D-fructosyltransferase, EC 2.4.1.99
   2 Sucrose ⇌ D-Glucose + 1F-beta-D-Fructosylsucrose  (cytosol)
   Genes: 1419324_._3_._peg_._1330
Subsystem: fructan biosynthesis

1. glycerol transport in/out via diffusion reversible
   Glycerol [cytosol] ⇌ Glycerol [extracellular]
   Genes: 1419324_._3_._peg_._1367
Subsystem: glycerol degradation I

1. ATP:3'-dephospho-CoA 5-triphosphoribosyltransferase, EC 2.4.2.52, 2.7.8.25
   ATP + Dephospho-CoA ⇌ Adenine + 2'-(5''-triphosphoribosyl)-3'-dephospho-CoA  (cytosol)
   Genes: 1419324_._3_._peg_._1101 or 1419324_._3_._peg_._935
Subsystem: citrate lyase activation

1. rxn03762, EC 2.5.1.66
   L-Arginine + Glyceraldehyde3-phosphate ⇌ Phosphate + H+ + L-N2-(2-Carboxyethyl)arginine  (cytosol)
   Genes: 1419324_._3_._peg_._1092 or 1419324_._3_._peg_._601 or 1419324_._3_._peg_._926
Subsystem: Clavulanic acid biosynthesis

1. ATP:riboflavin 5'-phosphotransferase, EC 2.7.1.26
   ATP + Riboflavin ⇌ ADP + FMN + H+  (cytosol)
   Genes: 1419324_._3_._peg_._319 and 1419324_._3_._peg_._319
2. ATP:FMN adenylyltransferase, EC 2.7.7.2
   ATP + FMN → PPi + FAD  (cytosol)
   Genes: 1419324_._3_._peg_._319 and 1419324_._3_._peg_._319
Subsystem: Riboflavin metabolism

1. acetyl-CoA:acetoacetyl-CoA C-acetyltransferase (thioester-hydrolysing, carboxymethyl-forming), EC 2.3.3.10, 4.1.3.5
   H2O + Acetyl-CoA + Acetoacetyl-CoA → CoA + H+ + HMG-CoA  (cytosol)
   Genes: 1419324_._3_._peg_._869
Subsystem: Synthesis and degradation of ketone bodies

1. Glutathione: 15-HPETE oxidoreductase, EC 1.11.1.9
   2 GSH + 15(S)-HPETE ⇌ H2O + Oxidized glutathione + 15(S)-HETE  (cytosol)
   Genes: 1419324_._3_._peg_._77
2. Glutathione: 5-HPETE oxidoreductase, EC 1.11.1.9
   2 GSH + 5(S)-HPETE ⇌ H2O + Oxidized glutathione + 5-HETE  (cytosol)
   Genes: 1419324_._3_._peg_._77
Subsystem: Arachidonic acid metabolism

1. rxn07261, EC 2.7.8.1
   CMP + 2 H+ + Plasmenylethanolamine ⇌ CDPethanolamine + 1-Alkenyl-2-acylglycerol  (cytosol)
   Genes: 1419324_._3_._peg_._704
2. CDPethanolamine:1-alkyl-2-acylglycerol ethanolaminephosphotransferase, EC 2.7.8.1
   CDPethanolamine + 1-Alkyl-2-acylglycerol ⇌ CMP + 2 H+ + 1-Alkyl-2-acylglycerophosphoethanolamine  (cytosol)
   Genes: 1419324_._3_._peg_._704
Subsystem: Ether lipid metabolism

1. UDP galactose:undecaprenyl-phosphate galactose phosphotransferase, EC 2.7.8.6
   UDP-galactose + Undecaprenylphosphate ⇌ UMP + alpha-D-Galactosyl-diphosphoundecaprenol  (cytosol)
   Genes: 1419324_._3_._peg_._734
Subsystem: succinoglycan biosynthesis

1. GTP 7,8-8,9-dihydrolase, EC 3.5.4.16
   H2O + GTP → Formate + H+ + 7,8-Dihydroneopterin 3'-triphosphate  (cytosol)
   Genes: 1419324_._3_._peg_._226
2. 1,4-dihydroxy-2-naphthoate octaprenyltransferase, EC 2.5.1.74
   1-4-Dihydroxy-2-naphthoate + Farnesylfarnesylgeraniol → CO2 + PPi + 2-Demethylmenaquinol 8  (cytosol)
Subsystem: superpathway of chorismate metabolism

1. rxn03921, EC 1.2.1.-
   H2O + NAD + 1-Hydroxy-2-naphthaldehyde ⇌ NADH + 2 H+ + 1-Hydroxy-2-naphthoate  (cytosol)
   Genes: 1419324_._3_._peg_._1233
2. 2-formylbenzoate:NAD+ oxidoreductase, EC 1.2.1.78
   H2O + NAD + o-Formylbenzoic acid ⇌ NADH + 2 H+ + Phthalate  (cytosol)
   Genes: 1419324_._3_._peg_._1233
Subsystem: Polycyclic aromatic hydrocarbon degradation

1. 6-Amino-2-oxohexanoate cyclation
   2-Oxo-6-aminocaproate → H2O + H+ + delta1-Piperideine-2-carboxylate  (cytosol)
Subsystem: Lysine degradation

1. trans-3-Chloro-2-propene-1-ol:NAD+ oxidoreductase, EC 1.1.1.1
   NAD + trans-3-Chloro-2-propene-1-ol ⇌ NADH + H+ + 3-Chloroallyl aldehyde  (cytosol)
   Genes: 1419324_._3_._peg_._1186 or 1419324_._3_._peg_._1200 or 1419324_._3_._peg_._452
2. cis-3-Chloro-2-propene-1-ol:NAD+ oxidoreductase, EC 1.1.1.1
   NAD + cis-3-Chloro-2-propene-1-ol ⇌ NADH + H+ + cis-3-Chloroallyl aldehyde  (cytosol)
   Genes: 1419324_._3_._peg_._1186 or 1419324_._3_._peg_._1200 or 1419324_._3_._peg_._452
Subsystem: Chloroalkane and chloroalkene degradation

1. S-Adenosyl-L-methionine:5,7,4'-trihydroxyflavone 4'-O-methyltransferase, EC 2.1.1.75
   S-Adenosyl-L-methionine + Apigenin ⇌ S-Adenosyl-homocysteine + H+ + Acacetin  (cytosol)
   Genes: 1419324_._3_._peg_._1305
Subsystem: Flavone and flavonol biosynthesis

1. beta-D-Glucose 1-phosphate 1,6-phosphomutase, EC 5.4.2.6
   beta-D-Glucose 1-phosphate ⇌ beta-D-Glucose 6-phosphate  (cytosol)
   Genes: 1419324_._3_._peg_._238 or 1419324_._3_._peg_._238
Subsystem: Starch and sucrose metabolism

1. Farnesyl diphosphate:Isopentenyl diphosphate farnesyl cistransferase, EC 2.5.1.-
   Isopentenyldiphosphate + Farnesyldiphosphate → PPi + H+ + trans,trans,cis-Geranylgeranyl diphosphate  (cytosol)
   Genes: 1419324_._3_._peg_._330
Subsystem: rubber biosynthesis

1. beta-alanyl-CoA ammonia-lyase (acryloyl-CoA-forming), EC 4.3.1.6
   beta-Alanyl-CoA ⇌ NH3 + Acrylyl-CoA  (cytosol)
   Genes: 1419324_._3_._peg_._160
Subsystem: beta-Alanine metabolism

1. nitrite:NADP+ oxidoreductase, EC 1.7.1.2, 1.7.1.3
   H2O + NADP + Nitrite ⇌ NADPH + H+ + Nitrate  (cytosol)
   Genes: 1419324_._3_._peg_._1385
Subsystem: Nitrogen metabolism

1. dimethylallyl-diphosphate:leachianone-G 2''-dimethylallyltransferase, EC 2.5.1.71
   DMAPP + Leachianone G ⇌ PPi + H+ + Sophoraflavanone G  (cytosol)
   Genes: 1419324_._3_._peg_._1345
Subsystem: sophoraflavanone G biosynthesis

1. rxn11040, EC 1.1.1.343, 1.1.1.44
   NAD + 6-Phospho-D-gluconate ⇌ NADH + CO2 + D-Ribulose5-phosphate  (cytosol)
   Genes: 1419324_._3_._peg_._768
Subsystem: heterolactic fermentation

1. rxn03366, EC 1.2.1.-
   H2O + NADP + 5-(2'-Formylethyl)-4,6-dihydroxypicolinate ⇌ NADPH + 2 H+ + 5-(2'-Carboxyethyl)-4,6-dihydroxypicolinate  (cytosol)
   Genes: 1419324_._3_._peg_._1233
2. rxn03365, EC 1.2.1.-
   H2O + NAD + 5-(2'-Formylethyl)-4,6-dihydroxypicolinate ⇌ NADH + 2 H+ + 5-(2'-Carboxyethyl)-4,6-dihydroxypicolinate  (cytosol)
   Genes: 1419324_._3_._peg_._1233
Subsystem: Tryptophan metabolism

1. F(1)-ATPase, EC 3.6.3.14, 7.1.2.2
   ADP [cytosol] + Phosphate [cytosol] + 4 H+ [extracellular] ⇌ H2O [cytosol] + ATP [cytosol] + 3 H+ [cytosol]
   Genes: (1419324_._3_._peg_._1093 or 1419324_._3_._peg_._927) and (1419324_._3_._peg_._1094 or 1419324_._3_._peg_._928) and (1419324_._3_._peg_._1095 or 1419324_._3_._peg_._929) and (1419324_._3_._peg_._1096 or 1419324_._3_._peg_._930)
Subsystem: ATP biosynthesis

1. D-fructose-6-phosphate D-erythrose-4-phosphate-lyase (adding phosphate; acetyl-phosphate-forming), EC 4.1.2.22
   Phosphate + D-fructose-6-phosphate → H2O + Acetylphosphate + D-Erythrose4-phosphate  (cytosol)
   Genes: 1419324_._3_._peg_._392
Subsystem: Carbon fixation in photosynthetic organisms

1. alanine racemase, EC 5.1.1.1
   L-Alanine ⇌ D-Alanine  (cytosol)
   Genes: 1419324_._3_._peg_._596 or 1419324_._3_._peg_._132
2. D-AlanineD-Alanine ligase (ADP-forming), EC 6.3.2.4
   ATP + 2 D-Alanine → ADP + Phosphate + H+ + Ala-Ala  (cytosol)
Subsystem: D-Alanine metabolism

1. (S)-malate hydro-lyase (fumarate-forming), EC 4.2.1.2
   L-Malate ⇌ H2O + Fumarate  (cytosol)
   Genes: 1419324_._3_._peg_._754
Subsystem: Citrate cycle (TCA cycle)

1. CTP:3-deoxy-D-manno-octulosonate cytidylyltransferase, EC 2.7.7.38
   CTP + KDO → PPi + H+ + CMP-KDO  (cytosol)
   Genes: 1419324_._3_._peg_._329
Subsystem: Lipopolysaccharide biosynthesis

1. D-lactate dehydrogenase, EC 1.1.-.-, 1.1.2.4, 1.1.5.-
   D-Lactate + Ubiquinone-8 → Pyruvate + Ubiquinol-8  (cytosol)
   Genes: 1419324_._3_._peg_._194 or 1419324_._3_._peg_._336
Subsystem: superpathway of methylglyoxal degradation

1. violaxanthin-neoxanthin isomerase (epoxide-opening), EC 5.3.99.9
   Violaxanthin ⇌ Neoxanthin  (cytosol)
   Genes: 1419324_._3_._peg_._1307 or 1419324_._3_._peg_._1390
2. violaxanthin-neoxanthin isomerase (epoxide-opening), EC 5.3.99.9
   9'-cis-Neoxanthin ⇌ 9-cis-Violaxanthin  (cytosol)
   Genes: 1419324_._3_._peg_._1307 or 1419324_._3_._peg_._1390
Subsystem: Carotenoid biosynthesis

1. (Z)-phenylacetaldehyde-oxime hydro-lyase, EC 4.99.1.7
   (Z)-Phenylacetaldehyde oxime ⇌ H2O + Benzyl cyanide  (cytosol)
   Genes: 1419324_._3_._peg_._596
Subsystem: Cyanoamino acid metabolism

1. acetyl-CoA:propanoyl-CoA 2-C-acetyltransferase, EC 2.3.1.16, 2.3.1.9
   Acetyl-CoA + Propionyl-CoA ⇌ CoA + 2-Methylacetoacetyl-CoA  (cytosol)
   Genes: 1419324_._3_._peg_._247
2. L-leucine:NAD+ oxidoreductase(deaminating), EC 1.4.1.9
   H2O + NAD + L-Leucine → NADH + NH3 + H+ + 4MOP  (cytosol)
Subsystem: Valine, leucine and isoleucine degradation

1. Trichloroethanol:NAD+ oxidoreductase, EC 1.1.1.1
   NADH + H+ + Chloral hydrate ⇌ H2O + NAD + Trichloroethanol  (cytosol)
   Genes: 1419324_._3_._peg_._1186 or 1419324_._3_._peg_._1200 or 1419324_._3_._peg_._452
Subsystem: Metabolism of xenobiotics by cytochrome P450

1. ATP:glycerol 3-phosphotransferase, EC 2.7.1.30
   ATP + Glycerol ⇌ ADP + H+ + Glycerol-3-phosphate  (cytosol)
   Genes: 1419324_._3_._peg_._46
2. Glycerol:NAD+ oxidoreductase, EC 1.1.1.-, 1.1.1.1, 1.1.1.21
   NAD + Glycerol ⇌ NADH + H+ + D-Glyceraldehyde  (cytosol)
   Genes: 1419324_._3_._peg_._1186 or 1419324_._3_._peg_._1200 or 1419324_._3_._peg_._452
Subsystem: Glycerolipid metabolism

1. rxn07493, EC 2.7.7.-, 2.7.7.69
   Phosphate + H+ + GDP-L-galactose ⇌ GDP + L-Galactose 1-phosphate  (cytosol)
   Genes: 1419324_._3_._peg_._260
Subsystem: Ascorbate and aldarate metabolism

1. CMP-N-acetylneuraminate:alpha-N-acetylneuraminyl-2,3-beta-D-galactoside alpha-2,8-N-acetylneuraminyltransferase, EC 2.4.99.8
   CMP-N-acetylneuraminate + GM3 ⇌ CMP + H+ + GD3  (cytosol)
   Genes: 1419324_._3_._peg_._11
Subsystem: Glycosphingolipid biosynthesis - ganglio series

1. 4-Carboxymuconolactone carboxy-lyase, EC 4.1.1.44
   H+ + 4-Carboxymuconolactone → CO2 + 3-oxoadipate-enol-lactone  (cytosol)
   Genes: 1419324_._3_._peg_._407
Subsystem: Benzoate degradation

1. rxn04658, EC 1.2.1.-
   NADPH + H+ + N2-Acetyl-L-aminoadipyl-delta-phosphate → NADP + Phosphate + N2-Acetyl-L-aminoadipate semialdehyde  (cytosol)
   Genes: 1419324_._3_._peg_._1233
Subsystem: L-lysine biosynthesis V

1. 5-fluorouridine monophosphate:diphosphate phospho-alpha-D-ribosyl-transferase, EC 2.4.2.10
   PRPP + 5-FU ⇌ PPi + 5-Fluorouridine monophosphate  (cytosol)
   Genes: 1419324_._3_._peg_._965
2. 5'-deoxy-5-fluorocytidine aminohydrolase, EC 3.5.4.5
   H2O + H+ + 5'-Deoxy-5-fluorocytidine ⇌ NH3 + Doxifluridine  (cytosol)
   Genes: 1419324_._3_._peg_._8
Subsystem: Drug metabolism - other enzymes

1. methyloxaloacetate carboxy-lyase (2-oxobutanoate-forming), EC 4.1.1.3
   CO2 + 2-Oxobutyrate ⇌ H+ + Methyloxaloacetate  (cytosol)
   Genes: 1419324_._3_._peg_._53
Subsystem: C5-Branched dibasic acid metabolism

1. 3,4-Dihydroxyphenylethyleneglycol:NAD+ oxidoreductase, EC 1.1.1.1
   NAD + 3,4-Dihydroxyphenylethyleneglycol ⇌ NADH + H+ + 3,4-Dihydroxymandelaldehyde  (cytosol)
   Genes: 1419324_._3_._peg_._1186 or 1419324_._3_._peg_._1200 or 1419324_._3_._peg_._452
Subsystem: Tyrosine metabolism

1. ATP:Sedoheptulose 7-phosphate 1-phosphotransferase, EC 2.7.1.11
   ATP + Sedoheptulose7-phosphate ⇌ ADP + H+ + Sedoheptulose 1,7-bisphosphate  (cytosol)
   Genes: 1419324_._3_._peg_._1259 or 1419324_._3_._peg_._140
Subsystem: sedoheptulose bisphosphate bypass

1. D-glucose-6-phosphate:NADP+ 1-oxidoreductase, EC 1.1.1.363, 1.1.1.49
   NADP + D-glucose-6-phosphate ⇌ NADPH + H+ + 6-phospho-D-glucono-1-5-lactone  (cytosol)
   Genes: 1419324_._3_._peg_._769
Subsystem: pentose phosphate pathway (oxidative branch) I

1. (S)-3-methyl-2-oxopentanoate:NAD+ 2-oxidoreductase (CoA-methylbutanoylating), EC 1.2.1.-, 1.2.1.25
   NAD + CoA + 3MOP → NADH + CO2 + 2-Methylbutyryl-CoA  (cytosol)
Subsystem: L-isoleucine degradation I

1. 4-methyl-2-oxopentanoate:NAD+ oxidoreductase (CoA-mehtylpropanoylating), EC 1.2.1.25
   NAD + CoA + 4MOP → NADH + CO2 + Isovaleryl-CoA  (cytosol)
Subsystem: L-leucine degradation I

1. L-Isoleucine:NAD+ oxidoreductase(deaminating), EC 1.4.1.9
   H2O + NAD + L-Isoleucine → NADH + NH3 + H+ + 3MOP  (cytosol)
Subsystem: Valine, leucine and isoleucine biosynthesis

1. UDP-N-acetyl-D-glucosamine:undecaprenyl-phosphate N-acetyl-D-glucosamine phosphotransferase, EC 2.7.8.33
   UDP-N-acetylglucosamine + Undecaprenylphosphate → UMP + Undecaprenyl diphospho N-acetyl-glucosamine  (cytosol)
Subsystem: enterobacterial common antigen biosynthesis